29385.324 (emmamglass/PATHGENN): Exchange and demand reactions
Organism: Staphylococcus saprophyticus
49 reactions.

Boundary reactions, extracellular, both ways: BIOT; PAN; Trithionate; Na+; Pyridoxol; Nitrate; Fe2+; Oxaloacetate; Nicotinamide; L-Methionine; Cl-; Mg; L-Phenylalanine; Ca2+; Deoxyadenosine; L-Tryptophan; Thiamin; K+; Phosphate; Mn2+; Riboflavin; Citrate; L-Leucine; L-Proline; L-Tyrosine; Deoxycytidine; Thyminose; L-Valine; Co2+; H+; H2O; Nitrite; Menaquinol 8; L-Alanine; L-Arginine; L-Asparagine; L-Aspartate; L-Cysteine; L-Glutamine; L-Glutamate; Glycine; L-Histidine; L-Isoleucine; L-Lysine; L-Serine; L-Threonine; D-Glucose; Folate.

Boundary reactions, cytosol, leaves the system: Biomass.